AGORA2 Escherichia coli 2871950: Urea cycle
Organism: Escherichia coli 2871950
8 reactions and 18 genes.

1. N-acetylglutamate synthase (ACGS), EC 2.3.1.1
   Acetyl-CoA + L-glutamate => N-acetyl-L-glutamate(2-) + Coenzyme A + proton  (cytosol)
   Genes: 1116032.3.3121_1.peg

2. Acetylornithine deacetylase, reversible (ACODAr), EC 3.5.1.14, 3.5.1.16
   N(2)-acetyl-L-ornithine + Water <=> Acetate + Ornithine  (cytosol)
   Genes: 1116032.3.1434.peg or 1116032.3.1859_10.peg or 1116032.3.2945_14.peg or 1116032.3.3777_8.peg

3. Glycine Amidinotransferase, Cytosolic (GLYAMDTRc), EC 2.1.4.1
   L-arginine + Glycine <=> guanidinoacetic acid + Ornithine  (cytosol)
   Genes: EC2871950_RS25220 or EC2871950_RS04195 or EC2871950_RS22435 or WP_001706759.1 or EC2871950_RS14020

4. ornithine carbamoyltransferase (OCBT), EC 2.1.3.3
   Carbamoyl phosphate + Ornithine <=> L-citrulline + proton + hydrogenphosphate  (cytosol)
   Genes: 1116032.3.4771_21.peg

5. Ornithine Decarboxylase (ORNDC), EC 4.1.1.17
   proton + Ornithine => Carbon dioxide + Putrescine  (cytosol)
   Genes: (WP_000839798.1 or EC2871950_RS16645 or EC2871950_RS03360) or (EC2871950_RS15965 or WP_001120713.1)

6. Spermidine Synthase (SPMS), EC 2.5.1.16
   S-Adenosylmethioninamine + Putrescine => 5-Methylthioadenosine + proton + Spermidine  (cytosol)
   Genes: EC2871950_RS00560

7. N-acetyl-g-glutamyl-phosphate reductase (AGPR), EC 1.2.1.38
   2-acetamido-5-oxopentanoate + Nicotinamide adenine dinucleotide phosphate + hydrogenphosphate <=> N-acetyl-L-gamma-glutamyl phosphate(3-) + proton + Nicotinamide adenine dinucleotide phosphate - reduced  (cytosol)
   Genes: 1116032.3.4460.peg

8. L-Glutamate 5-Semialdehyde Dehydratase (Spontaneous) (G5SADs)
   L-Glutamate 5-semialdehyde => 1-Pyrroline-5-carboxylate + Water + proton  (cytosol)

Genes: 1116032.3.3121_1.peg, 1116032.3.1434.peg, 1116032.3.1859_10.peg, 1116032.3.2945_14.peg, 1116032.3.3777_8.peg, 1116032.3.4460.peg, EC2871950_RS25220, EC2871950_RS04195, EC2871950_RS22435, WP_001706759.1, EC2871950_RS14020, 1116032.3.4771_21.peg, WP_000839798.1, EC2871950_RS16645, EC2871950_RS03360, EC2871950_RS15965, WP_001120713.1, EC2871950_RS00560